One subsystem of AGORA2 Staphylococcus aureus M0467, a genome-scale metabolic model of Staphylococcus aureus M0467, version 2.01: 11 reactions and 12 genes.

reaction | equation | compartment | EC | gene rule | PMID
adenylsuccinate lyase | N6-(1,2-Dicarboxyethyl)-AMP ⇌ AMP + Fumarate | cytosol | 4.3.2.2 | U15_RS09285 | -
adenylosuccinate lyase | (S)-2-[5-Amino-1-(5-phospho-D-ribosyl)imidazole-4-carboxamido]succinate ⇌ 5-Amino-1-(5-Phospho-D-ribosyl)imidazole-4-carboxamide + Fumarate | cytosol | 4.3.2.2 | U15_RS09285 | -
Phosphoribosylaminoimidazolecarboxamide Formyltransferase | 10-Formyltetrahydrofolate + 5-Amino-1-(5-Phospho-D-ribosyl)imidazole-4-carboxamide ⇌ 5-Formamido-1-(5-phospho-D-ribosyl)imidazole-4-carboxamide + 5,6,7,8-Tetrahydrofolate | cytosol | 2.1.2.3 | 1157031.3.165_12.peg | -
IMP Cyclohydrolase | H2O + IMP ⇌ 5-Formamido-1-(5-phospho-D-ribosyl)imidazole-4-carboxamide | cytosol | 2.1.2.3, 3.5.4.10 | 1157031.3.165_12.peg | -
Glutamine Phosphoribosyldiphosphate Amidotransferase | L-glutamine + H2O + 5-Phospho-alpha-D-ribose 1-diphosphate → L-glutamate + Diphosphate + 5-Phospho-beta-D-ribosylamine | cytosol | 2.4.2.14 | 1157031.3.162.peg | -
phosphoribosylglycinamide synthetase | ATP + Glycine + 5-Phospho-beta-D-ribosylamine → ADP + N1-(5-Phospho-D-ribosyl)glycinamide + H+ + phosphate | cytosol | 6.3.4.13 | 1157031.3.166.peg | -
phosphoribosylglycinamide formyltransferase, irreversible | 10-Formyltetrahydrofolate + N1-(5-Phospho-D-ribosyl)glycinamide → N2-Formyl-N1-(5-phospho-D-ribosyl)glycinamide + H+ + 5,6,7,8-Tetrahydrofolate | cytosol | 2.1.2.2 | 1157031.3.164_3.peg | -
Phosphoribosylformylglycinamidine Synthase | ATP + N2-Formyl-N1-(5-phospho-D-ribosyl)glycinamide + L-glutamine + H2O → ADP + 2-(Formamido)-N1-(5-phospho-D-ribosyl)acetamidine + L-glutamate + H+ + phosphate | cytosol | 6.3.5.3 | 1157031.3.159_7.peg or 1157031.3.160_6.peg or 1157031.3.161_5.peg | -
phosphoribosylaminoimidazole synthase | ATP + 2-(Formamido)-N1-(5-phospho-D-ribosyl)acetamidine → ADP + 5-amino-1-(5-phospho-D-ribosyl)imidazole + 2 H+ + phosphate | cytosol | 6.3.3.1 | 1157031.3.163_8.peg | -
Phosphoribosylaminoimidazole carboxylase | 5-amino-1-(5-phospho-D-ribosyl)imidazole + ATP + Bicarbonate → 5-amino-1-(5-phospho-D-ribosyl)imidazole-4-carboxylate + ADP + H+ + phosphate | cytosol | 4.1.1.21 | 1157031.3.156_22.peg or 1157031.3.157_15.peg | -
phosphoribosylaminoimidazolesuccinocarboxamide synthase | 5-amino-1-(5-phospho-D-ribosyl)imidazole-4-carboxylate + L-aspartate + ATP → (S)-2-[5-Amino-1-(5-phospho-D-ribosyl)imidazole-4-carboxamido]succinate + ADP + H+ + phosphate | cytosol | 6.3.2.6 | 1157031.3.158_10.peg | -

Genes: U15_RS09285, 1157031.3.165_12.peg, 1157031.3.156_22.peg, 1157031.3.157_15.peg, 1157031.3.164_3.peg, 1157031.3.162.peg, 1157031.3.166.peg, 1157031.3.163_8.peg, 1157031.3.158_10.peg, 1157031.3.159_7.peg, 1157031.3.160_6.peg, 1157031.3.161_5.peg

Subsystem: Purine synthesis